One subsystem of BiGGr 562_28411, a genome-scale metabolic model of Escherichia coli (genome 562.28411): 12 reactions and 20 genes.
The model file names no subsystems; reactions are grouped by the subsystem or pathway that their identifiers have in BiGG, VMH, KEGG or MetaCyc, so a group may be only a fragment of its pathway.

1. Sulfate adenyltransferase, EC 2.7.7.4
   ATP(4-) + GTP(4-) + H2O + sulfate -> 5'-adenylyl sulfate(2-) + GDP(3-) + phosphate + diphosphate(3-)  (cytosol)
   Genes: EKDJFMME_02757 and EKDJFMME_02756

2. adenylyl-sulfate kinase, EC 2.7.1.25
   5'-adenylyl sulfate(2-) + ATP(4-) -> ADP(3-) + hydron + 3'-phosphonato-5'-adenylyl sulfate(4-)  (cytosol)
   Genes: EKDJFMME_02755

3. sulfite reductase (NADPH2), EC 1.8.1.2
   5 hydron + 3 NADPH(4-) + sulfite -> 3 H2O + hydrogen sulfide + 3 NADP(3-)  (cytosol)
   Genes: EKDJFMME_02769 and EKDJFMME_02768

4. cysteine synthase, EC 2.5.1.47, 2.5.1.65
   O-acetyl-L-serine + hydrogen sulfide -> acetate + L-cysteine zwitterion + hydron  (cytosol)
   Genes: EKDJFMME_02429 or EKDJFMME_02422

5. Cysteine Desulfhydrase, EC 4.4.1.1, 4.4.1.28, 4.4.1.8
   L-cysteine zwitterion + H2O -> hydrogen sulfide + ammonium + pyruvate  (cytosol)
   Genes: EKDJFMME_03009 or EKDJFMME_03711

6. cysteine transaminase irreversible, EC 2.6.1.1, 2.6.1.3
   2-oxoglutarate(2-) + L-cysteine zwitterion -> L-glutamate(1-) + 3-mercaptopyruvate  (cytosol)
   Genes: EKDJFMME_00927

7. 3-mercaptopyruvate sulfurtransferase, EC 2.8.1.2
   hydrogen cyanide + 3-mercaptopyruvate -> hydron + pyruvate + thiocyanate  (cytosol)
   Genes: EKDJFMME_02532

8. L-cysteine sulfinic acid desulfurase, EC 4.1.1.12, 4.4.1.1
   3-sulfinato-L-alaninate(2-) + 2 hydron -> L-alanine + sulfur dioxide  (cytosol)
   Genes: EKDJFMME_02815 or EKDJFMME_01685

9. serine O-acetyltransferase, EC 2.3.1.30
   acetyl-CoA(4-) + L-serine <-> O-acetyl-L-serine + coenzyme A(4-)  (cytosol)
   Genes: EKDJFMME_03609

10. 3',5'-bisphosphate nucleotidase, EC 3.1.3.7, 3.1.3.97
   H2O + adenosine 3',5'-bismonophosphate(4-) -> adenosine 5'-monophosphate(2-) + phosphate  (cytosol)
   Genes: EKDJFMME_04226

11. alanyl aminopeptidase (cys-gly), EC 3.4.11.1, 3.4.11.2, 3.4.11.23
   L-cysteinylglycine zwitterion + H2O -> L-cysteine zwitterion + glycine  (cytosol)
   Genes: EKDJFMME_00931 or EKDJFMME_04267 or EKDJFMME_02534 or EKDJFMME_00233

12. D-cysteine desulfhydrase, EC 4.4.1.15
   D-cysteine zwitterion + H2O -> hydrogen sulfide + ammonium + pyruvate  (cytosol)
   Genes: EKDJFMME_01924

Genes: EKDJFMME_03009, EKDJFMME_03711, EKDJFMME_02757, EKDJFMME_02756, EKDJFMME_03609, EKDJFMME_02429, EKDJFMME_02422, EKDJFMME_04226, EKDJFMME_02769, EKDJFMME_02768, EKDJFMME_02755, EKDJFMME_02532, EKDJFMME_00931, EKDJFMME_04267, EKDJFMME_02534, EKDJFMME_00233, EKDJFMME_02815, EKDJFMME_01685, EKDJFMME_01924, EKDJFMME_00927

Subsystem: Cysteine Metabolism